RA11 (SystemsBioinformatics/pub-data): pyoverdine I biosynthesis
Organism: Pseudomonas putida KT2440
3 reactions and 7 genes.

- 2-oxoglutarate + L-2,4-diaminobutanoate <-> L-glutamate + L-aspartate-semialdehyde in the system. diaminobutyrate--2-oxoglutarate transaminase;L-2,4-diaminobutyrate:2-ketoglutarate 4-aminotransferase;L-2,4-diaminobutyrate aminotransferase;diaminobutyrate-2-oxoglutarate transaminase (EC 2.6.1.76), encoded by PP_2800 or PP_4223.
- L-arginine + 11 ATP + 2 N5-formyl-N5-hydroxy-L-ornithine + L-2,4-diaminobutanoate + L-glutamate + L-lysine + 2 L-serine + 2 L-threonine + L-tyrosine -> 11 AMP + ferribactin + 11 diphosphate + 12 H+ + H2O in the system. ferribactin synthase, encoded by PP_4219 or PP_4220 or PP_4221 or PP_4243.
- L-ornithine + NADPH + oxygen -> N5-hydroxy-L-ornithine + NADP+ + H2O in the system. L-ornithine 5-monooxygenase (EC 1.14.13.195), encoded by PP_3796. PMID 8106324.